pcSecKmarx (edkerk/pcSecYeastSpecies): Transport (part 64 of 103)
Organism: an organism or community that the file does not name
21455 reactions and 269 genes.
The model file names no subsystems; reactions are grouped by the subsystem or pathway that their identifiers have in BiGG, VMH, KEGG or MetaCyc, so a group may be only a fragment of its pathway.

reaction | equation | compartment | EC | gene rule | PMID
r_1363_14_complex_formation | KLMA_60074_folding [cell envelope] → r 1363 14 complex [cytoplasm] | several | - | - | -
r_1364_13_complex_formation | KLMA_60074_folding [cell envelope] → r 1364 13 complex [cytoplasm] | several | - | - | -
r_1365_13_complex_formation | KLMA_60074_folding [cell envelope] → r 1365 13 complex [cytoplasm] | several | - | - | -
r_1367_14_complex_formation | KLMA_60074_folding [cell envelope] → r 1367 14 complex [cytoplasm] | several | - | - | -
r_1368_11_complex_formation | KLMA_60074_folding [cell envelope] → r 1368 11 complex [cytoplasm] | several | - | - | -
r_1369_13_complex_formation | KLMA_60074_folding [cell envelope] → r 1369 13 complex [cytoplasm] | several | - | - | -
r_1370_5_complex_formation | KLMA_60074_folding [cell envelope] → r 1370 5 complex [cytoplasm] | several | - | - | -
r_1371_13_complex_formation | KLMA_60074_folding [cell envelope] → r 1371 13 complex [cytoplasm] | several | - | - | -
r_1373_13_complex_formation | KLMA_60074_folding [cell envelope] → r 1373 13 complex [cytoplasm] | several | - | - | -
r_1374_13_complex_formation | KLMA_60074_folding [cell envelope] → r 1374 13 complex [cytoplasm] | several | - | - | -
r_1375_13_complex_formation | KLMA_60074_folding [cell envelope] → r 1375 13 complex [cytoplasm] | several | - | - | -
r_1376_13_complex_formation | KLMA_60074_folding [cell envelope] → r 1376 13 complex [cytoplasm] | several | - | - | -
r_1377_14_complex_formation | KLMA_60074_folding [cell envelope] → r 1377 14 complex [cytoplasm] | several | - | - | -
r_1378_14_complex_formation | KLMA_60074_folding [cell envelope] → r 1378 14 complex [cytoplasm] | several | - | - | -
r_1379_13_complex_formation | KLMA_60074_folding [cell envelope] → r 1379 13 complex [cytoplasm] | several | - | - | -
r_1401_13_complex_formation | KLMA_60074_folding [cell envelope] → r 1401 13 complex [cytoplasm] | several | - | - | -
r_1402_13_complex_formation | KLMA_60074_folding [cell envelope] → r 1402 13 complex [cytoplasm] | several | - | - | -
r_1403_13_complex_formation | KLMA_60074_folding [cell envelope] → r 1403 13 complex [cytoplasm] | several | - | - | -
r_1451_3_fwd_complex_formation | KLMA_60074_folding [cell envelope] → r 1451 3 fwd complex [cytoplasm] | several | - | - | -
r_1451_3_rvs_complex_formation | KLMA_60074_folding [cell envelope] → r 1451 3 rvs complex [cytoplasm] | several | - | - | -
r_1453_3_fwd_complex_formation | KLMA_60074_folding [cell envelope] → r 1453 3 fwd complex [cytoplasm] | several | - | - | -
r_1453_3_rvs_complex_formation | KLMA_60074_folding [cell envelope] → r 1453 3 rvs complex [cytoplasm] | several | - | - | -
r_1458_3_fwd_complex_formation | KLMA_60074_folding [cell envelope] → r 1458 3 fwd complex [cytoplasm] | several | - | - | -
r_1458_3_rvs_complex_formation | KLMA_60074_folding [cell envelope] → r 1458 3 rvs complex [cytoplasm] | several | - | - | -
r_1462_2_fwd_complex_formation | KLMA_60074_folding [cell envelope] → r 1462 2 fwd complex [cytoplasm] | several | - | - | -
r_1462_2_rvs_complex_formation | KLMA_60074_folding [cell envelope] → r 1462 2 rvs complex [cytoplasm] | several | - | - | -
r_1463_2_fwd_complex_formation | KLMA_60074_folding [cell envelope] → r 1463 2 fwd complex [cytoplasm] | several | - | - | -
r_1463_2_rvs_complex_formation | KLMA_60074_folding [cell envelope] → r 1463 2 rvs complex [cytoplasm] | several | - | - | -
r_1464_4_fwd_complex_formation | KLMA_60074_folding [cell envelope] → r 1464 4 fwd complex [cytoplasm] | several | - | - | -
r_1464_4_rvs_complex_formation | KLMA_60074_folding [cell envelope] → r 1464 4 rvs complex [cytoplasm] | several | - | - | -
r_1465_3_fwd_complex_formation | KLMA_60074_folding [cell envelope] → r 1465 3 fwd complex [cytoplasm] | several | - | - | -
r_1465_3_rvs_complex_formation | KLMA_60074_folding [cell envelope] → r 1465 3 rvs complex [cytoplasm] | several | - | - | -
r_1468_3_fwd_complex_formation | KLMA_60074_folding [cell envelope] → r 1468 3 fwd complex [cytoplasm] | several | - | - | -
r_1468_3_rvs_complex_formation | KLMA_60074_folding [cell envelope] → r 1468 3 rvs complex [cytoplasm] | several | - | - | -
KLMA_60077_Post_translation_PSTA_sec_BIP_NEFS_complex | 3 ATP [cytoplasm] + 3 H2O [cytoplasm] + KLMA 60077 translocate 3 [cytoplasm] → 3 H+ [cytoplasm] + 3 ADP [cytoplasm] + 3 phosphate [cytoplasm] + KLMA_60077 [endoplasmic reticulum] | several | - | - | -
KLMA_60077_DSB_Survaliancecplx formation of misfoled protein_Yos9p_Hrd1p_Hrd3p | 8 Ubiquitin for Transfer [cytoplasm] + KLMA_60077_DSB_misf_G5 [endoplasmic reticulum] → 8 Ubiquitin [cytoplasm] + KLMA 60077 DSB misf G6 [cytoplasm] | several | - | - | -
KLMA 60077 DSB mature transportFromGolgiToOthercompartment | KLMA 60077 DSB mature[Golgi] [Golgi] → KLMA 60077 folding [cytoplasm] | several | - | - | -
Importing KLMA_60086 into p | KLMA 60086 peptide [cytoplasm] → KLMA 60086 peptide [peroxisome] | several | - | - | -
export KLMA_60086 subunit from p | KLMA 60086 subunit [peroxisome] → KLMA 60086 subunit [cytoplasm] | several | - | - | -
Importing KLMA_60090 into n | KLMA 60090 peptide [cytoplasm] → KLMA 60090 peptide [nucleus] | several | - | - | -
export KLMA_60090 subunit from n | KLMA 60090 subunit [nucleus] → KLMA 60090 subunit [cytoplasm] | several | - | - | -
Importing KLMA_60091 into m | KLMA 60091 peptide [cytoplasm] → KLMA 60091 peptide [mitochondrion] | several | - | - | -
export KLMA_60091 subunit from m | KLMA 60091 subunit [mitochondrion] → KLMA 60091 subunit [cytoplasm] | several | - | - | -
KLMA_60104_Post_translation_PSTA_sec_BIP_NEFS_complex | 11 ATP [cytoplasm] + 11 H2O [cytoplasm] + KLMA 60104 translocate 3 [cytoplasm] → 11 H+ [cytoplasm] + 11 ADP [cytoplasm] + 11 phosphate [cytoplasm] + KLMA_60104 [endoplasmic reticulum] | several | - | - | -
KLMA_60104_Survaliancecplx formation of misfoled protein_Yos9p_Hrd1p_Hrd3p | 8 Ubiquitin for Transfer [cytoplasm] + KLMA_60104_misf_G5 [endoplasmic reticulum] → 8 Ubiquitin [cytoplasm] + KLMA 60104 misf G6 [cytoplasm] | several | - | - | -
KLMA 60104 mature LDSV Arf1p Sec3p Sec5p Sec6p Sec8p Sec10p Sec15p Exo70p Exo84p Sec4p Chc1p Clc1p | H2O [cytoplasm] + GTP [cytoplasm] + KLMA 60104 mature[Golgi] [Golgi] → H+ [cytoplasm] + phosphate [cytoplasm] + GDP [cytoplasm] + KLMA_60104_folding [cell envelope] | several | - | - | -
r_1593_complex_formation | KLMA_60104_folding [cell envelope] → r 1593 complex [cytoplasm] | several | - | - | -
r_1672_complex_formation | KLMA_60104_folding [cell envelope] → r 1672 complex [cytoplasm] | several | - | - | -
r_1682_complex_formation | KLMA_60104_folding [cell envelope] → r 1682 complex [cytoplasm] | several | - | - | -
r_1690_complex_formation | KLMA_60104_folding [cell envelope] → r 1690 complex [cytoplasm] | several | - | - | -
r_1713_complex_formation | KLMA_60104_folding [cell envelope] → r 1713 complex [cytoplasm] | several | - | - | -
r_1716_complex_formation | KLMA_60104_folding [cell envelope] → r 1716 complex [cytoplasm] | several | - | - | -
KLMA_60113 Signal peptidase | H2O [cytoplasm] + KLMA 60113 translocate 3 [cytoplasm] → KLMA_60113 [endoplasmic reticulum] + KLMA_60113_sp [endoplasmic reticulum] | several | - | - | -
KLMA_60113_ERNG_NG_OSTC_complex ER N-glycosylation | 2 Glucose(3)Mannose(9)GlucoseNAc(2)-PP-dolichol [endoplasmic reticulum] + KLMA_60113 [endoplasmic reticulum] → 2 dolichyl phosphate[endoplasmic reticulum] + KLMA_60113_G3M9 [endoplasmic reticulum] | several | - | - | -
KLMA_60113_export sp to cytosol | KLMA_60113_sp [endoplasmic reticulum] → KLMA 60113 sp [cytoplasm] | several | - | - | -
KLMA 60113 M9 ERADM sec Sbh1p Sss1p Ssh1p Cdc48p Ubx2p Ufd1p Npl4p complex | 8 Ubiquitin for Transfer [cytoplasm] + KLMA_60113_M9_misf_G5 [endoplasmic reticulum] → 8 Ubiquitin [cytoplasm] + KLMA 60113 M9 misf G6 [cytoplasm] | several | - | - | -
KLMA 60113 M9 ERAD sec Dsk2p Rad23p Png1p Uba1p complex | KLMA 60113 M9 misf G6 [cytoplasm] → 4 N-acetyl-alpha-D-glucosamine 1-phosphate [cytoplasm] + 14 D-mannose [endoplasmic reticulum] + KLMA 60113 misfolding [cytoplasm] | several | - | - | -
KLMA 60113 M8 GNG G4 mature GLER COPI formation Arf1p Gea1p Gea2p Rer1p Erd2p Cop1p Sec26p Sec27p Sec21p Ret2p Sec28p Ret3p | 2 H2O [cytoplasm] + 2 GTP [cytoplasm] + KLMA 60113 M8 GNG G4 mature[Golgi] [Golgi] → 2 H+ [cytoplasm] + 2 phosphate [cytoplasm] + 2 GDP [cytoplasm] + KLMA 60113 M8 GNG G4 mature COPI G1 [cytoplasm] | several | - | - | -
KLMA 60113 M8 GNG G4 mature GLER COPI uncoating and fission Rer1p Ret2p Cop1p Sec27p Sec21p Bet1p | KLMA 60113 M8 GNG G4 mature COPI G1 [cytoplasm] → KLMA_60113_mature [endoplasmic reticulum] | several | - | - | -
KLMA_60113_M8_GNG_G4_mature_GLER3_final demand | KLMA_60113_mature [endoplasmic reticulum] → KLMA_60113_folding [endoplasmic reticulum membrane] | several | - | - | -
r_0914_complex_formation | KLMA_60113_folding [endoplasmic reticulum membrane] → r 0914 complex [cytoplasm] | several | - | - | -
r_0915_complex_formation | KLMA_60113_folding [endoplasmic reticulum membrane] → r 0915 complex [cytoplasm] | several | - | - | -
Importing KLMA_60114 into n | KLMA 60114 peptide [cytoplasm] → KLMA 60114 peptide [nucleus] | several | - | - | -
export KLMA_60114 subunit from n | KLMA 60114 subunit [nucleus] → KLMA 60114 subunit [cytoplasm] | several | - | - | -
KLMA_60164_Post_translation_PSTA_sec_BIP_NEFS_complex | 7 ATP [cytoplasm] + 7 H2O [cytoplasm] + KLMA 60164 translocate 3 [cytoplasm] → 7 H+ [cytoplasm] + 7 ADP [cytoplasm] + 7 phosphate [cytoplasm] + KLMA_60164 [endoplasmic reticulum] | several | - | - | -
KLMA_60164_Survaliancecplx formation of misfoled protein_Yos9p_Hrd1p_Hrd3p | 8 Ubiquitin for Transfer [cytoplasm] + KLMA_60164_misf_G5 [endoplasmic reticulum] → 8 Ubiquitin [cytoplasm] + KLMA 60164 misf G6 [cytoplasm] | several | - | - | -
KLMA 60164 mature LDSV Arf1p Sec3p Sec5p Sec6p Sec8p Sec10p Sec15p Exo70p Exo84p Sec4p Chc1p Clc1p | H2O [cytoplasm] + GTP [cytoplasm] + KLMA 60164 mature[Golgi] [Golgi] → H+ [cytoplasm] + phosphate [cytoplasm] + GDP [cytoplasm] + KLMA_60164_folding [cell envelope] | several | - | - | -
r_1024_2_complex_formation | KLMA_60164_folding [cell envelope] → r 1024 2 complex [cytoplasm] | several | - | - | -
Importing KLMA_60167 into m | KLMA 60167 peptide [cytoplasm] → KLMA 60167 peptide [mitochondrion] | several | - | - | -
export KLMA_60167 subunit from m | KLMA 60167 subunit [mitochondrion] → KLMA 60167 subunit [cytoplasm] | several | - | - | -
KLMA_60180 Signal peptidase | H2O [cytoplasm] + KLMA 60180 translocate 3 [cytoplasm] → KLMA_60180 [endoplasmic reticulum] + KLMA_60180_sp [endoplasmic reticulum] | several | - | - | -
KLMA_60180_ERNG_NG_OSTC_complex ER N-glycosylation | Glucose(3)Mannose(9)GlucoseNAc(2)-PP-dolichol [endoplasmic reticulum] + KLMA_60180 [endoplasmic reticulum] → dolichyl phosphate[endoplasmic reticulum] + KLMA_60180_G3M9 [endoplasmic reticulum] | several | - | - | -
KLMA_60180_export sp to cytosol | KLMA_60180_sp [endoplasmic reticulum] → KLMA 60180 sp [cytoplasm] | several | - | - | -
KLMA_60180_M9_Survaliancecplx formation of misfoled protein_Yos9p_Hrd1p_Hrd3p | 8 Ubiquitin for Transfer [cytoplasm] + KLMA_60180_M9_misf_G5 [endoplasmic reticulum] → 8 Ubiquitin [cytoplasm] + KLMA 60180 M9 misf G6 [cytoplasm] | several | - | - | -
KLMA 60180 M9 ERAD sec Dsk2p Rad23p Png1p Uba1p complex | KLMA 60180 M9 misf G6 [cytoplasm] → 2 N-acetyl-alpha-D-glucosamine 1-phosphate [cytoplasm] + 7 D-mannose [endoplasmic reticulum] + KLMA 60180 misfolding [cytoplasm] | several | - | - | -
KLMA 60180 M8 GNG G4 mature LDSV Arf1p Sec3p Sec5p Sec6p Sec8p Sec10p Sec15p Exo70p Exo84p Sec4p Chc1p Clc1p | H2O [cytoplasm] + GTP [cytoplasm] + KLMA 60180 M8 GNG G4 mature[Golgi] [Golgi] → H+ [cytoplasm] + phosphate [cytoplasm] + GDP [cytoplasm] + KLMA_60180_folding [cell envelope] | several | - | - | -
r_1321_23_fwd_complex_formation | KLMA_60180_folding [cell envelope] → r 1321 23 fwd complex [cytoplasm] | several | - | - | -
r_1321_23_rvs_complex_formation | KLMA_60180_folding [cell envelope] → r 1321 23 rvs complex [cytoplasm] | several | - | - | -
r_1323_23_fwd_complex_formation | KLMA_60180_folding [cell envelope] → r 1323 23 fwd complex [cytoplasm] | several | - | - | -
r_1323_23_rvs_complex_formation | KLMA_60180_folding [cell envelope] → r 1323 23 rvs complex [cytoplasm] | several | - | - | -
r_1324_23_fwd_complex_formation | KLMA_60180_folding [cell envelope] → r 1324 23 fwd complex [cytoplasm] | several | - | - | -
r_1324_23_rvs_complex_formation | KLMA_60180_folding [cell envelope] → r 1324 23 rvs complex [cytoplasm] | several | - | - | -
r_1331_23_fwd_complex_formation | KLMA_60180_folding [cell envelope] → r 1331 23 fwd complex [cytoplasm] | several | - | - | -
r_1331_23_rvs_complex_formation | KLMA_60180_folding [cell envelope] → r 1331 23 rvs complex [cytoplasm] | several | - | - | -
r_1334_23_fwd_complex_formation | KLMA_60180_folding [cell envelope] → r 1334 23 fwd complex [cytoplasm] | several | - | - | -
r_1334_23_rvs_complex_formation | KLMA_60180_folding [cell envelope] → r 1334 23 rvs complex [cytoplasm] | several | - | - | -
r_1335_23_fwd_complex_formation | KLMA_60180_folding [cell envelope] → r 1335 23 fwd complex [cytoplasm] | several | - | - | -
r_1335_23_rvs_complex_formation | KLMA_60180_folding [cell envelope] → r 1335 23 rvs complex [cytoplasm] | several | - | - | -
r_1336_23_fwd_complex_formation | KLMA_60180_folding [cell envelope] → r 1336 23 fwd complex [cytoplasm] | several | - | - | -
r_1336_23_rvs_complex_formation | KLMA_60180_folding [cell envelope] → r 1336 23 rvs complex [cytoplasm] | several | - | - | -
r_1337_23_fwd_complex_formation | KLMA_60180_folding [cell envelope] → r 1337 23 fwd complex [cytoplasm] | several | - | - | -
r_1337_23_rvs_complex_formation | KLMA_60180_folding [cell envelope] → r 1337 23 rvs complex [cytoplasm] | several | - | - | -
r_1338_23_fwd_complex_formation | KLMA_60180_folding [cell envelope] → r 1338 23 fwd complex [cytoplasm] | several | - | - | -
r_1338_23_rvs_complex_formation | KLMA_60180_folding [cell envelope] → r 1338 23 rvs complex [cytoplasm] | several | - | - | -
r_1339_23_fwd_complex_formation | KLMA_60180_folding [cell envelope] → r 1339 23 fwd complex [cytoplasm] | several | - | - | -
r_1339_23_rvs_complex_formation | KLMA_60180_folding [cell envelope] → r 1339 23 rvs complex [cytoplasm] | several | - | - | -
r_1343_23_fwd_complex_formation | KLMA_60180_folding [cell envelope] → r 1343 23 fwd complex [cytoplasm] | several | - | - | -
r_1343_23_rvs_complex_formation | KLMA_60180_folding [cell envelope] → r 1343 23 rvs complex [cytoplasm] | several | - | - | -
r_1344_23_fwd_complex_formation | KLMA_60180_folding [cell envelope] → r 1344 23 fwd complex [cytoplasm] | several | - | - | -
r_1344_23_rvs_complex_formation | KLMA_60180_folding [cell envelope] → r 1344 23 rvs complex [cytoplasm] | several | - | - | -
r_1350_23_fwd_complex_formation | KLMA_60180_folding [cell envelope] → r 1350 23 fwd complex [cytoplasm] | several | - | - | -
r_1350_23_rvs_complex_formation | KLMA_60180_folding [cell envelope] → r 1350 23 rvs complex [cytoplasm] | several | - | - | -
r_1355_23_fwd_complex_formation | KLMA_60180_folding [cell envelope] → r 1355 23 fwd complex [cytoplasm] | several | - | - | -
r_1355_23_rvs_complex_formation | KLMA_60180_folding [cell envelope] → r 1355 23 rvs complex [cytoplasm] | several | - | - | -
r_1380_21_fwd_complex_formation | KLMA_60180_folding [cell envelope] → r 1380 21 fwd complex [cytoplasm] | several | - | - | -
r_1380_21_rvs_complex_formation | KLMA_60180_folding [cell envelope] → r 1380 21 rvs complex [cytoplasm] | several | - | - | -
r_1381_21_fwd_complex_formation | KLMA_60180_folding [cell envelope] → r 1381 21 fwd complex [cytoplasm] | several | - | - | -
r_1381_21_rvs_complex_formation | KLMA_60180_folding [cell envelope] → r 1381 21 rvs complex [cytoplasm] | several | - | - | -
r_1382_24_fwd_complex_formation | KLMA_60180_folding [cell envelope] → r 1382 24 fwd complex [cytoplasm] | several | - | - | -
r_1382_24_rvs_complex_formation | KLMA_60180_folding [cell envelope] → r 1382 24 rvs complex [cytoplasm] | several | - | - | -
r_1390_23_fwd_complex_formation | KLMA_60180_folding [cell envelope] → r 1390 23 fwd complex [cytoplasm] | several | - | - | -
r_1390_23_rvs_complex_formation | KLMA_60180_folding [cell envelope] → r 1390 23 rvs complex [cytoplasm] | several | - | - | -
r_1398_23_fwd_complex_formation | KLMA_60180_folding [cell envelope] → r 1398 23 fwd complex [cytoplasm] | several | - | - | -
r_1398_23_rvs_complex_formation | KLMA_60180_folding [cell envelope] → r 1398 23 rvs complex [cytoplasm] | several | - | - | -
r_1426_15_fwd_complex_formation | KLMA_60180_folding [cell envelope] → r 1426 15 fwd complex [cytoplasm] | several | - | - | -
r_1426_15_rvs_complex_formation | KLMA_60180_folding [cell envelope] → r 1426 15 rvs complex [cytoplasm] | several | - | - | -
r_1434_15_fwd_complex_formation | KLMA_60180_folding [cell envelope] → r 1434 15 fwd complex [cytoplasm] | several | - | - | -
r_1434_15_rvs_complex_formation | KLMA_60180_folding [cell envelope] → r 1434 15 rvs complex [cytoplasm] | several | - | - | -
r_1562_23_fwd_complex_formation | KLMA_60180_folding [cell envelope] → r 1562 23 fwd complex [cytoplasm] | several | - | - | -
r_1562_23_rvs_complex_formation | KLMA_60180_folding [cell envelope] → r 1562 23 rvs complex [cytoplasm] | several | - | - | -
r_1568_23_fwd_complex_formation | KLMA_60180_folding [cell envelope] → r 1568 23 fwd complex [cytoplasm] | several | - | - | -
r_1568_23_rvs_complex_formation | KLMA_60180_folding [cell envelope] → r 1568 23 rvs complex [cytoplasm] | several | - | - | -
r_1569_23_fwd_complex_formation | KLMA_60180_folding [cell envelope] → r 1569 23 fwd complex [cytoplasm] | several | - | - | -
r_1569_23_rvs_complex_formation | KLMA_60180_folding [cell envelope] → r 1569 23 rvs complex [cytoplasm] | several | - | - | -
r_1585_23_fwd_complex_formation | KLMA_60180_folding [cell envelope] → r 1585 23 fwd complex [cytoplasm] | several | - | - | -
r_1585_23_rvs_complex_formation | KLMA_60180_folding [cell envelope] → r 1585 23 rvs complex [cytoplasm] | several | - | - | -
KLMA_60181_Post_translation_PSTA_sec_BIP_NEFS_complex | 11 ATP [cytoplasm] + 11 H2O [cytoplasm] + KLMA 60181 translocate 3 [cytoplasm] → 11 H+ [cytoplasm] + 11 ADP [cytoplasm] + 11 phosphate [cytoplasm] + KLMA_60181 [endoplasmic reticulum] | several | - | - | -
KLMA_60181_ERNG_NG_OSTC_complex ER N-glycosylation | 4 Glucose(3)Mannose(9)GlucoseNAc(2)-PP-dolichol [endoplasmic reticulum] + KLMA_60181 [endoplasmic reticulum] → 4 dolichyl phosphate[endoplasmic reticulum] + KLMA_60181_G3M9 [endoplasmic reticulum] | several | - | - | -
KLMA_60181_M9_Survaliancecplx formation of misfoled protein_Yos9p_Hrd1p_Hrd3p | 8 Ubiquitin for Transfer [cytoplasm] + KLMA_60181_M9_misf_G5 [endoplasmic reticulum] → 8 Ubiquitin [cytoplasm] + KLMA 60181 M9 misf G6 [cytoplasm] | several | - | - | -
KLMA 60181 M9 ERAD sec Dsk2p Rad23p Png1p Uba1p complex | KLMA 60181 M9 misf G6 [cytoplasm] → 8 N-acetyl-alpha-D-glucosamine 1-phosphate [cytoplasm] + 28 D-mannose [endoplasmic reticulum] + KLMA 60181 misfolding [cytoplasm] | several | - | - | -
KLMA 60181 M8 GNG G4 mature transportFromGolgiToOthercompartment | KLMA 60181 M8 GNG G4 mature[Golgi] [Golgi] → KLMA 60181 folding [mitochondrion] | several | - | - | -
r_0738_2_complex_formation | KLMA 60181 folding [mitochondrion] → r 0738 2 complex [cytoplasm] | several | - | - | -
r_0748_complex_formation | KLMA 60181 folding [mitochondrion] → r 0748 complex [cytoplasm] | several | - | - | -
KLMA_60187 Signal peptidase | H2O [cytoplasm] + KLMA 60187 translocate 3 [cytoplasm] → KLMA_60187 [endoplasmic reticulum] + KLMA_60187_sp [endoplasmic reticulum] | several | - | - | -
KLMA_60187_OG_EROG_Pmt2p_Pmt5p_Pmt1p_Pmt6p_Pmt4p_Pmt3p_complex ER O-glycosylation | dolichyl D-mannosyl phosphate [endoplasmic reticulum] + KLMA_60187 [endoplasmic reticulum] → dolichyl phosphate[endoplasmic reticulum] + KLMA_60187_OG_M1 [endoplasmic reticulum] | several | - | - | -
KLMA_60187_OG_M1_ERNG_NG_OSTC_complex ER N-glycosylation | 10 Glucose(3)Mannose(9)GlucoseNAc(2)-PP-dolichol [endoplasmic reticulum] + KLMA_60187_OG_M1 [endoplasmic reticulum] → 10 dolichyl phosphate[endoplasmic reticulum] + KLMA_60187_OG_M1_G3M9 [endoplasmic reticulum] | several | - | - | -
KLMA_60187_export sp to cytosol | KLMA_60187_sp [endoplasmic reticulum] → KLMA 60187 sp [cytoplasm] | several | - | - | -
KLMA_60187_OG_M1_M9_Survaliancecplx formation of misfoled protein_Yos9p_Hrd1p_Hrd3p | 8 Ubiquitin for Transfer [cytoplasm] + KLMA_60187_OG_M1_M9_misf_G5 [endoplasmic reticulum] → 8 Ubiquitin [cytoplasm] + KLMA 60187 OG M1 M9 misf G6 [cytoplasm] | several | - | - | -
KLMA 60187 OG M1 M9 ERAD sec Dsk2p Rad23p Png1p Uba1p complex | KLMA 60187 OG M1 M9 misf G6 [cytoplasm] → 20 N-acetyl-alpha-D-glucosamine 1-phosphate [cytoplasm] + 71 D-mannose [endoplasmic reticulum] + KLMA 60187 misfolding [cytoplasm] | several | - | - | -
KLMA 60187 OG M1 M8 GNG G4 GOG G2 mature CPYI Gga1p Gga2p Arf1p Apl4p Apl2p Apm1p Aps1p Chc1p Clc1p Pep12p Vps45p Vps5p Swa2p | 4 H2O [cytoplasm] + 4 GTP [cytoplasm] + KLMA 60187 OG M1 M8 GNG G4 GOG G2 mature[Golgi] [Golgi] → 4 H+ [cytoplasm] + 4 phosphate [cytoplasm] + 4 GDP [cytoplasm] + KLMA 60187 OG M1 M8 GNG G4 GOG G2 mature CPY G1 [vacuole] | several | - | - | -
KLMA 60187 OG M1 M8 GNG G4 GOG G2 mature CPYII Vps4p Vps27p Apl6p Aps3p Apm3p Apl5p Vam3p | ATP [cytoplasm] + H2O [cytoplasm] + KLMA 60187 OG M1 M8 GNG G4 GOG G2 mature CPY G1 [vacuole] → H+ [cytoplasm] + ADP [cytoplasm] + phosphate [cytoplasm] + KLMA 60187 folding [vacuole] | several | - | - | -
r_1631_2_fwd_complex_formation | KLMA 60187 folding [vacuole] → r 1631 2 fwd complex [cytoplasm] | several | - | - | -
r_1631_2_rvs_complex_formation | KLMA 60187 folding [vacuole] → r 1631 2 rvs complex [cytoplasm] | several | - | - | -
KLMA_60192_Post_translation_PSTA_sec_BIP_NEFS_complex | 22 ATP [cytoplasm] + 22 H2O [cytoplasm] + KLMA 60192 translocate 3 [cytoplasm] → 22 H+ [cytoplasm] + 22 ADP [cytoplasm] + 22 phosphate [cytoplasm] + KLMA_60192 [endoplasmic reticulum] | several | - | - | -
KLMA_60192_Survaliancecplx formation of misfoled protein_Yos9p_Hrd1p_Hrd3p | 8 Ubiquitin for Transfer [cytoplasm] + KLMA_60192_misf_G5 [endoplasmic reticulum] → 8 Ubiquitin [cytoplasm] + KLMA 60192 misf G6 [cytoplasm] | several | - | - | -
KLMA 60192 mature LDSV Arf1p Sec3p Sec5p Sec6p Sec8p Sec10p Sec15p Exo70p Exo84p Sec4p Chc1p Clc1p | H2O [cytoplasm] + GTP [cytoplasm] + KLMA 60192 mature[Golgi] [Golgi] → H+ [cytoplasm] + phosphate [cytoplasm] + GDP [cytoplasm] + KLMA_60192_folding [cell envelope] | several | - | - | -
r_0177_6_complex_formation | KLMA_60192_folding [cell envelope] → r 0177 6 complex [cytoplasm] | several | - | - | -
KLMA_60198 Signal peptidase | H2O [cytoplasm] + KLMA 60198 translocate 3 [cytoplasm] → KLMA_60198 [endoplasmic reticulum] + KLMA_60198_sp [endoplasmic reticulum] | several | - | - | -
KLMA_60198_export sp to cytosol | KLMA_60198_sp [endoplasmic reticulum] → KLMA 60198 sp [cytoplasm] | several | - | - | -
KLMA_60198_ERADM_sec_Sbh1p_Sss1p_Ssh1p_Cdc48p_Ubx2p_Ufd1p_Npl4p_complex | 8 Ubiquitin for Transfer [cytoplasm] + KLMA_60198_misf_G5 [endoplasmic reticulum] → 8 Ubiquitin [cytoplasm] + KLMA 60198 misf G6 [cytoplasm] | several | - | - | -
KLMA 60198 mature GLER COPI formation Arf1p Gea1p Gea2p Rer1p Erd2p Cop1p Sec26p Sec27p Sec21p Ret2p Sec28p Ret3p | 2 H2O [cytoplasm] + 2 GTP [cytoplasm] + KLMA 60198 mature[Golgi] [Golgi] → 2 H+ [cytoplasm] + 2 phosphate [cytoplasm] + 2 GDP [cytoplasm] + KLMA 60198 mature COPI G1 [cytoplasm] | several | - | - | -
KLMA 60198 mature GLER COPI uncoating and fission Rer1p Ret2p Cop1p Sec27p Sec21p Bet1p | KLMA 60198 mature COPI G1 [cytoplasm] → KLMA_60198_mature [endoplasmic reticulum] | several | - | - | -
KLMA_60198_mature_GLER3_final demand | KLMA_60198_mature [endoplasmic reticulum] → KLMA_60198_folding [endoplasmic reticulum membrane] | several | - | - | -
r_0175_9_complex_formation | KLMA_60198_folding [endoplasmic reticulum membrane] → r 0175 9 complex [cytoplasm] | several | - | - | -
r_1223_4_complex_formation | KLMA_60198_folding [endoplasmic reticulum membrane] → r 1223 4 complex [cytoplasm] | several | - | - | -
r_1225_4_complex_formation | KLMA_60198_folding [endoplasmic reticulum membrane] → r 1225 4 complex [cytoplasm] | several | - | - | -
r_1227_4_complex_formation | KLMA_60198_folding [endoplasmic reticulum membrane] → r 1227 4 complex [cytoplasm] | several | - | - | -
r_1229_4_complex_formation | KLMA_60198_folding [endoplasmic reticulum membrane] → r 1229 4 complex [cytoplasm] | several | - | - | -
r_1231_4_complex_formation | KLMA_60198_folding [endoplasmic reticulum membrane] → r 1231 4 complex [cytoplasm] | several | - | - | -
r_1280_4_complex_formation | KLMA_60198_folding [endoplasmic reticulum membrane] → r 1280 4 complex [cytoplasm] | several | - | - | -
r_1287_4_complex_formation | KLMA_60198_folding [endoplasmic reticulum membrane] → r 1287 4 complex [cytoplasm] | several | - | - | -
r_1290_4_complex_formation | KLMA_60198_folding [endoplasmic reticulum membrane] → r 1290 4 complex [cytoplasm] | several | - | - | -
r_1300_3_complex_formation | KLMA_60198_folding [endoplasmic reticulum membrane] → r 1300 3 complex [cytoplasm] | several | - | - | -
r_1302_4_complex_formation | KLMA_60198_folding [endoplasmic reticulum membrane] → r 1302 4 complex [cytoplasm] | several | - | - | -
sec_SSH1C_complex_formation | KLMA_60198_folding [endoplasmic reticulum membrane] + KLMA_50087_folding [endoplasmic reticulum] → sec_SSH1C_complex [endoplasmic reticulum membrane] | several | - | - | -
sec_Sbh1p_Sss1p_Ssh1p_Cdc48p_Ubx2p_Ufd1p_Npl4p_complex_formation | KLMA_60198_folding [endoplasmic reticulum membrane] + KLMA_50087_folding [endoplasmic reticulum] + KLMA_80337_folding [endoplasmic reticulum membrane] + KLMA_40601_folding [endoplasmic reticulum] + KLMA 60484 folding [cytoplasm] + KLMA 10112 folding [cytoplasm] + KLMA 10812 folding [cytoplasm] → sec_Sbh1p_Sss1p_Ssh1p_Cdc48p_Ubx2p_Ufd1p_Npl4p_complex [endoplasmic reticulum membrane] | several | - | - | -
KLMA_60221_Post_translation_PSTA_sec_BIP_NEFS_complex | 14 ATP [cytoplasm] + 14 H2O [cytoplasm] + KLMA 60221 translocate 3 [cytoplasm] → 14 H+ [cytoplasm] + 14 ADP [cytoplasm] + 14 phosphate [cytoplasm] + KLMA_60221 [endoplasmic reticulum] | several | - | - | -
KLMA_60221_Survaliancecplx formation of misfoled protein_Yos9p_Hrd1p_Hrd3p | 8 Ubiquitin for Transfer [cytoplasm] + KLMA_60221_misf_G5 [endoplasmic reticulum] → 8 Ubiquitin [cytoplasm] + KLMA 60221 misf G6 [cytoplasm] | several | - | - | -
KLMA 60221 mature LDSV Arf1p Sec3p Sec5p Sec6p Sec8p Sec10p Sec15p Exo70p Exo84p Sec4p Chc1p Clc1p | H2O [cytoplasm] + GTP [cytoplasm] + KLMA 60221 mature[Golgi] [Golgi] → H+ [cytoplasm] + phosphate [cytoplasm] + GDP [cytoplasm] + KLMA_60221_folding [cell envelope] | several | - | - | -
r_1318_21_complex_formation | KLMA_60221_folding [cell envelope] → r 1318 21 complex [cytoplasm] | several | - | - | -
r_1319_21_fwd_complex_formation | KLMA_60221_folding [cell envelope] → r 1319 21 fwd complex [cytoplasm] | several | - | - | -
r_1319_21_rvs_complex_formation | KLMA_60221_folding [cell envelope] → r 1319 21 rvs complex [cytoplasm] | several | - | - | -
r_1322_11_complex_formation | KLMA_60221_folding [cell envelope] → r 1322 11 complex [cytoplasm] | several | - | - | -
r_1327_21_complex_formation | KLMA_60221_folding [cell envelope] → r 1327 21 complex [cytoplasm] | several | - | - | -
r_1330_21_complex_formation | KLMA_60221_folding [cell envelope] → r 1330 21 complex [cytoplasm] | several | - | - | -
r_1332_16_complex_formation | KLMA_60221_folding [cell envelope] → r 1332 16 complex [cytoplasm] | several | - | - | -
r_1340_12_complex_formation | KLMA_60221_folding [cell envelope] → r 1340 12 complex [cytoplasm] | several | - | - | -
r_1342_21_complex_formation | KLMA_60221_folding [cell envelope] → r 1342 21 complex [cytoplasm] | several | - | - | -
r_1345_15_complex_formation | KLMA_60221_folding [cell envelope] → r 1345 15 complex [cytoplasm] | several | - | - | -
r_1354_22_complex_formation | KLMA_60221_folding [cell envelope] → r 1354 22 complex [cytoplasm] | several | - | - | -
r_1356_20_complex_formation | KLMA_60221_folding [cell envelope] → r 1356 20 complex [cytoplasm] | several | - | - | -
r_1357_23_complex_formation | KLMA_60221_folding [cell envelope] → r 1357 23 complex [cytoplasm] | several | - | - | -
r_1359_11_complex_formation | KLMA_60221_folding [cell envelope] → r 1359 11 complex [cytoplasm] | several | - | - | -
r_1361_22_complex_formation | KLMA_60221_folding [cell envelope] → r 1361 22 complex [cytoplasm] | several | - | - | -
r_1362_14_complex_formation | KLMA_60221_folding [cell envelope] → r 1362 14 complex [cytoplasm] | several | - | - | -
r_1363_23_complex_formation | KLMA_60221_folding [cell envelope] → r 1363 23 complex [cytoplasm] | several | - | - | -
r_1364_21_complex_formation | KLMA_60221_folding [cell envelope] → r 1364 21 complex [cytoplasm] | several | - | - | -
r_1365_25_complex_formation | KLMA_60221_folding [cell envelope] → r 1365 25 complex [cytoplasm] | several | - | - | -
r_1367_23_complex_formation | KLMA_60221_folding [cell envelope] → r 1367 23 complex [cytoplasm] | several | - | - | -
r_1368_21_complex_formation | KLMA_60221_folding [cell envelope] → r 1368 21 complex [cytoplasm] | several | - | - | -
r_1369_22_complex_formation | KLMA_60221_folding [cell envelope] → r 1369 22 complex [cytoplasm] | several | - | - | -
r_1370_12_complex_formation | KLMA_60221_folding [cell envelope] → r 1370 12 complex [cytoplasm] | several | - | - | -
r_1371_22_complex_formation | KLMA_60221_folding [cell envelope] → r 1371 22 complex [cytoplasm] | several | - | - | -
r_1373_22_complex_formation | KLMA_60221_folding [cell envelope] → r 1373 22 complex [cytoplasm] | several | - | - | -
r_1374_21_complex_formation | KLMA_60221_folding [cell envelope] → r 1374 21 complex [cytoplasm] | several | - | - | -
r_1375_22_complex_formation | KLMA_60221_folding [cell envelope] → r 1375 22 complex [cytoplasm] | several | - | - | -
r_1376_21_complex_formation | KLMA_60221_folding [cell envelope] → r 1376 21 complex [cytoplasm] | several | - | - | -
r_1377_23_complex_formation | KLMA_60221_folding [cell envelope] → r 1377 23 complex [cytoplasm] | several | - | - | -
r_1378_23_complex_formation | KLMA_60221_folding [cell envelope] → r 1378 23 complex [cytoplasm] | several | - | - | -
r_1379_22_complex_formation | KLMA_60221_folding [cell envelope] → r 1379 22 complex [cytoplasm] | several | - | - | -
r_1401_21_complex_formation | KLMA_60221_folding [cell envelope] → r 1401 21 complex [cytoplasm] | several | - | - | -
r_1402_21_complex_formation | KLMA_60221_folding [cell envelope] → r 1402 21 complex [cytoplasm] | several | - | - | -
r_1403_21_complex_formation | KLMA_60221_folding [cell envelope] → r 1403 21 complex [cytoplasm] | several | - | - | -
r_1559_21_complex_formation | KLMA_60221_folding [cell envelope] → r 1559 21 complex [cytoplasm] | several | - | - | -
r_1560_21_complex_formation | KLMA_60221_folding [cell envelope] → r 1560 21 complex [cytoplasm] | several | - | - | -
Importing KLMA_60226 into m | KLMA 60226 peptide [cytoplasm] → KLMA 60226 peptide [mitochondrion] | several | - | - | -
export KLMA_60226 subunit from m | KLMA 60226 subunit [mitochondrion] → KLMA 60226 subunit [cytoplasm] | several | - | - | -
Importing KLMA_60243 into p | KLMA 60243 peptide [cytoplasm] → KLMA 60243 peptide [peroxisome] | several | - | - | -
export KLMA_60243 subunit from p | KLMA 60243 subunit [peroxisome] → KLMA 60243 subunit [cytoplasm] | several | - | - | -
Importing KLMA_60252 into n | KLMA 60252 peptide [cytoplasm] → KLMA 60252 peptide [nucleus] | several | - | - | -
export KLMA_60252 subunit from n | KLMA 60252 subunit [nucleus] → KLMA 60252 subunit [cytoplasm] | several | - | - | -
KLMA_60256 Signal peptidase | H2O [cytoplasm] + KLMA 60256 translocate 3 [cytoplasm] → KLMA_60256 [endoplasmic reticulum] + KLMA_60256_sp [endoplasmic reticulum] | several | - | - | -
KLMA_60256_ERNG_NG_OSTC_complex ER N-glycosylation | 4 Glucose(3)Mannose(9)GlucoseNAc(2)-PP-dolichol [endoplasmic reticulum] + KLMA_60256 [endoplasmic reticulum] → 4 dolichyl phosphate[endoplasmic reticulum] + KLMA_60256_G3M9 [endoplasmic reticulum] | several | - | - | -
KLMA_60256_export sp to cytosol | KLMA_60256_sp [endoplasmic reticulum] → KLMA 60256 sp [cytoplasm] | several | - | - | -
KLMA_60256_M9_Survaliancecplx formation of misfoled protein_Yos9p_Hrd1p_Hrd3p | 8 Ubiquitin for Transfer [cytoplasm] + KLMA_60256_M9_misf_G5 [endoplasmic reticulum] → 8 Ubiquitin [cytoplasm] + KLMA 60256 M9 misf G6 [cytoplasm] | several | - | - | -
KLMA 60256 M9 ERAD sec Dsk2p Rad23p Png1p Uba1p complex | KLMA 60256 M9 misf G6 [cytoplasm] → 8 N-acetyl-alpha-D-glucosamine 1-phosphate [cytoplasm] + 28 D-mannose [endoplasmic reticulum] + KLMA 60256 misfolding [cytoplasm] | several | - | - | -
KLMA 60256 M8 GNG G4 mature LDSV Arf1p Sec3p Sec5p Sec6p Sec8p Sec10p Sec15p Exo70p Exo84p Sec4p Chc1p Clc1p | H2O [cytoplasm] + GTP [cytoplasm] + KLMA 60256 M8 GNG G4 mature[Golgi] [Golgi] → H+ [cytoplasm] + phosphate [cytoplasm] + GDP [cytoplasm] + KLMA_60256_folding [cell envelope] | several | - | - | -
r_1703_1_complex_formation | KLMA_60256_folding [cell envelope] → r 1703 1 complex [cytoplasm] | several | - | - | -
KLMA_60263 Signal peptidase | H2O [cytoplasm] + KLMA 60263 translocate 3 [cytoplasm] → KLMA_60263 [endoplasmic reticulum] + KLMA_60263_sp [endoplasmic reticulum] | several | - | - | -
KLMA_60263_ERNG_NG_OSTC_complex ER N-glycosylation | 2 Glucose(3)Mannose(9)GlucoseNAc(2)-PP-dolichol [endoplasmic reticulum] + KLMA_60263 [endoplasmic reticulum] → 2 dolichyl phosphate[endoplasmic reticulum] + KLMA_60263_G3M9 [endoplasmic reticulum] | several | - | - | -
KLMA_60263_export sp to cytosol | KLMA_60263_sp [endoplasmic reticulum] → KLMA 60263 sp [cytoplasm] | several | - | - | -
KLMA 60263 M9 ERADM sec Sbh1p Sss1p Ssh1p Cdc48p Ubx2p Ufd1p Npl4p complex | 8 Ubiquitin for Transfer [cytoplasm] + KLMA_60263_M9_misf_G5 [endoplasmic reticulum] → 8 Ubiquitin [cytoplasm] + KLMA 60263 M9 misf G6 [cytoplasm] | several | - | - | -
KLMA 60263 M9 ERAD sec Dsk2p Rad23p Png1p Uba1p complex | KLMA 60263 M9 misf G6 [cytoplasm] → 4 N-acetyl-alpha-D-glucosamine 1-phosphate [cytoplasm] + 14 D-mannose [endoplasmic reticulum] + KLMA 60263 misfolding [cytoplasm] | several | - | - | -
KLMA 60263 M8 GNG G4 mature GLER COPI formation Arf1p Gea1p Gea2p Rer1p Erd2p Cop1p Sec26p Sec27p Sec21p Ret2p Sec28p Ret3p | 2 H2O [cytoplasm] + 2 GTP [cytoplasm] + KLMA 60263 M8 GNG G4 mature[Golgi] [Golgi] → 2 H+ [cytoplasm] + 2 phosphate [cytoplasm] + 2 GDP [cytoplasm] + KLMA 60263 M8 GNG G4 mature COPI G1 [cytoplasm] | several | - | - | -
KLMA 60263 M8 GNG G4 mature GLER COPI uncoating and fission Rer1p Ret2p Cop1p Sec27p Sec21p Bet1p | KLMA 60263 M8 GNG G4 mature COPI G1 [cytoplasm] → KLMA_60263_mature [endoplasmic reticulum] | several | - | - | -
Importing KLMA_60271 into m | KLMA 60271 peptide [cytoplasm] → KLMA 60271 peptide [mitochondrion] | several | - | - | -
export KLMA_60271 subunit from m | KLMA 60271 subunit [mitochondrion] → KLMA 60271 subunit [cytoplasm] | several | - | - | -
KLMA_60275_Post_translation_PSTA_sec_BIP_NEFS_complex | 11 ATP [cytoplasm] + 11 H2O [cytoplasm] + KLMA 60275 translocate 3 [cytoplasm] → 11 H+ [cytoplasm] + 11 ADP [cytoplasm] + 11 phosphate [cytoplasm] + KLMA_60275 [endoplasmic reticulum] | several | - | - | -
KLMA_60275_Survaliancecplx formation of misfoled protein_Yos9p_Hrd1p_Hrd3p | 8 Ubiquitin for Transfer [cytoplasm] + KLMA_60275_misf_G5 [endoplasmic reticulum] → 8 Ubiquitin [cytoplasm] + KLMA 60275 misf G6 [cytoplasm] | several | - | - | -
KLMA 60275 mature LDSV Arf1p Sec3p Sec5p Sec6p Sec8p Sec10p Sec15p Exo70p Exo84p Sec4p Chc1p Clc1p | H2O [cytoplasm] + GTP [cytoplasm] + KLMA 60275 mature[Golgi] [Golgi] → H+ [cytoplasm] + phosphate [cytoplasm] + GDP [cytoplasm] + KLMA_60275_folding [cell envelope] | several | - | - | -
r_0366_complex_formation | KLMA_60275_folding [cell envelope] → r 0366 complex [cytoplasm] | several | - | - | -
r_0367_complex_formation | KLMA_60275_folding [cell envelope] → r 0367 complex [cytoplasm] | several | - | - | -
KLMA_60281_Post_translation_PSTB_sec_Get1_Get2_complex | KLMA 60281 translocate 2 [cytoplasm] → KLMA_60281 [endoplasmic reticulum] | several | - | - | -
KLMA 60281 GPI G6 M9 ERADM sec Sbh1p Sss1p Ssh1p Cdc48p Ubx2p Ufd1p Npl4p complex | 8 Ubiquitin for Transfer [cytoplasm] + KLMA_60281_GPI_G6_M9_misf_G5 [endoplasmic reticulum] → 8 Ubiquitin [cytoplasm] + KLMA 60281 GPI G6 M9 misf G6 [cytoplasm] | several | - | - | -
KLMA 60281 GPI G6 M9 ERAD sec Dsk2p Rad23p Png1p Uba1p complex | KLMA 60281 GPI G6 M9 misf G6 [cytoplasm] → 2 N-acetyl-alpha-D-glucosamine 1-phosphate [cytoplasm] + 7 D-mannose [endoplasmic reticulum] + KLMA 60281 misfolding [cytoplasm] | several | - | - | -
KLMA 60281 GPI G6 M8 GNG G4 mature GLER COPI formation Arf1p Gea1p Gea2p Rer1p Erd2p Cop1p Sec26p Sec27p Sec21p Ret2p Sec28p Ret3p | 2 H2O [cytoplasm] + 2 GTP [cytoplasm] + KLMA 60281 GPI G6 M8 GNG G4 mature[Golgi] [Golgi] → 2 H+ [cytoplasm] + 2 phosphate [cytoplasm] + 2 GDP [cytoplasm] + KLMA 60281 GPI G6 M8 GNG G4 mature COPI G1 [cytoplasm] | several | - | - | -
KLMA 60281 GPI G6 M8 GNG G4 mature GLER COPI uncoating and fission Rer1p Ret2p Cop1p Sec27p Sec21p Bet1p | KLMA 60281 GPI G6 M8 GNG G4 mature COPI G1 [cytoplasm] → KLMA_60281_mature [endoplasmic reticulum] | several | - | - | -
Importing KLMA_60284 into n | KLMA 60284 peptide [cytoplasm] → KLMA 60284 peptide [nucleus] | several | - | - | -
export KLMA_60284 subunit from n | KLMA 60284 subunit [nucleus] → KLMA 60284 subunit [cytoplasm] | several | - | - | -